Path2Models BMID000000141631: Butanoate metabolism
Organism: Rhizobium etli (strain CFN 42 / ATCC 51251)
28 reactions and 63 genes.
The model assigns no subsystems; reactions are grouped by the KEGG pathway of their KEGG reaction, so a group may be only a fragment of its pathway. Arrows are two-way because the pipeline did not curate directions.

1. Acetyl-CoA:acetyl-CoA C-acetyltransferase, EC 2.3.1.16, 2.3.1.9
   CoA + acetoacetyl-CoA(4-) <=> 2 acetyl-CoA(4-)  (intracellular)
   Genes: RHE_CH00558 or RHE_CH04018 or RHE_PC00068 or RHE_PF00014

2. Acetyl-CoA:formate C-acetyltransferase, EC 1.97.1.4, 2.3.1.54
   CoA + pyruvate <=> acetyl-CoA(4-) + formate  (intracellular)
   Genes: RHE_CH01933 or RHE_CH01934 or RHE_CH01935 or RHE_CH01938 or RHE_CH03882 or RHE_PC00073

3. pyruvate:ferredoxin 2-oxidoreductase (CoA-acetylating), EC 1.2.7.-, 1.2.7.1
   H(+) + CO(2) + reduced ferredoxin + acetyl-CoA(4-) <=> CoA + oxidized ferredoxin + pyruvate  (intracellular)
   Genes: RHE_CH01933 or RHE_CH01934 or RHE_CH01935 or RHE_CH01938 or RHE_CH03882 or RHE_PC00073

4. 4-aminobutyrate transaminase (pyruvate dependent), EC 2.6.1.-, 2.6.1.96
   4-oxobutanoate + L-alanine zwitterion <=> 4-aminobutanoate + pyruvate  (intracellular)
   Genes: RHE_CH02145 or RHE_CH00093

5. 4-aminobutanoate:2-oxoglutarate aminotransferase, EC 2.6.1.19
   4-oxobutanoate + L-glutamate <=> 4-aminobutanoate + 2-oxoglutarate  (intracellular)
   Genes: RHE_CH00093 or RHE_CH02145 or MetaCyc_GJJ0_94_MONOMER

6. pyruvate:pyruvate acetaldehydetransferase (decarboxylating), EC 2.2.1.6, 4.1.3.18
   H(+) + 2 pyruvate <=> CO(2) + 2-acetyllactate  (intracellular)
   Genes: RHE_CH02789 or RHE_CH02790 or RHE_CH02878 or RHE_PF00274 or MetaCyc_GJJ0_2801_MONOMER or MetaCyc_GJJ0_2800_MONOMER or MetaCyc_GJJ0_2891_MONOMER

7. (R)-Malate:NAD+ oxidoreductase (decarboxylating), EC 1.1.1.83
   (R)-malate(2-) + NAD(+) <=> NADH(2-) + CO(2) + pyruvate  (intracellular)
   Genes: RHE_PF00339

8. Glutaconyl-1-CoA carboxy-lyase, EC 1.3.8.6, 4.1.1.70
   H(+) + trans-glutaconyl-CoA <=> CO(2) + crotonoyl-CoA(4-)  (intracellular)
   Genes: MetaCyc_GJJ0_4989_MONOMER

9. (S)-3-Hydroxybutanoyl-CoA hydro-lyase, EC 4.2.1.-, 4.2.1.116, 4.2.1.17, 4.2.1.55
   H2O + crotonoyl-CoA(4-) <=> (S)-3-hydroxybutanoyl-CoA(4-)  (intracellular)
   Genes: RHE_CH00356 or RHE_CH00559 or RHE_CH00571 or MetaCyc_GJJ0_3047_MONOMER or MetaCyc_GJJ0_3048_MONOMER

10. (S)-3-Hydroxybutanoyl-CoA:NAD+ oxidoreductase, EC 1.1.1.157, 1.1.1.211, 1.1.1.35
   H(+) + NADH(2-) + acetoacetyl-CoA(4-) <=> (S)-3-hydroxybutanoyl-CoA(4-) + NAD(+)  (intracellular)
   Genes: RHE_CH00559 or RHE_CH03794

11. (S)-3-Hydroxybutanoyl-CoA 3-epimerase, EC 5.1.2.3
   (R)-3-hydroxybutanoyl-CoA(4-) <=> (S)-3-hydroxybutanoyl-CoA(4-)  (intracellular)
   Genes: RHE_CH00559 or MetaCyc_GJJ0_562_MONOMER

12. (S)-3-Hydroxybutanoyl-CoA:NADP+ oxidoreductase, EC 1.1.1.157, 1.1.1.35
   H(+) + acetoacetyl-CoA(4-) + NADPH <=> (S)-3-hydroxybutanoyl-CoA(4-) + NADP(+)  (intracellular)
   Genes: RHE_CH03794 or RHE_CH00559

13. Succinate-semialdehyde:NADP+ oxidoreductase, EC 1.2.1.16, 1.2.1.79
   2 H(+) + succinate(2-) + NADPH <=> 4-oxobutanoate + H2O + NADP(+)  (intracellular)
   Genes: RHE_CH00092 or RHE_CH02147 or RHE_PC00032 or RHE_PF00340 or RHE_PF00364 or MetaCyc_GJJ0_4345_MONOMER or MetaCyc_GJJ0_4484_MONOMER or MetaCyc_GJJ0_4508_MONOMER or MetaCyc_GJJ0_5615_MONOMER or MetaCyc_GJJ0_93_MONOMER

14. (R)-3-Hydroxybutanoyl-CoA:NADP+ oxidoreductase, EC 1.1.1.36
   H(+) + acetoacetyl-CoA(4-) + NADPH <=> (R)-3-hydroxybutanoyl-CoA(4-) + NADP(+)  (intracellular)
   Genes: RHE_CH04019

15. R04254, EC 2.3.1.-
   CoA + poly(3-hydroxybutyrate) <=> (R)-3-hydroxybutanoyl-CoA(4-)  (intracellular)
   Genes: RHE_CH01875

16. (3R)-3-Hydroxybutanoyl-CoA hydro-lyase, EC 1.1.1.36, 4.2.1.55
   H2O + crotonoyl-CoA(4-) <=> (R)-3-hydroxybutanoyl-CoA(4-)  (intracellular)

17. R03545, EC 1.1.1.-
   H(+) + butanal + NADPH <=> butan-1-ol + NADP(+)  (intracellular)
   Genes: RHE_CH00489 or RHE_CH02735 or RHE_CH02788 or RHE_CH03115 or RHE_CH03642 or RHE_PB00074 or RHE_PE00226 or RHE_PE00404

18. R03544, EC 1.1.1.-
   H(+) + NADH(2-) + butanal <=> butan-1-ol + NAD(+)  (intracellular)
   Genes: RHE_CH00489 or RHE_CH02735 or RHE_CH02788 or RHE_CH03115 or RHE_CH03642 or RHE_PB00074 or RHE_PE00226 or RHE_PE00404

19. (R)-3-Hydroxybutanoate:NAD+ oxidoreductase, EC 1.1.1.30
   (R)-3-hydroxybutanoate + NAD(+) <=> H(+) + NADH(2-) + acetoacetate  (intracellular)
   Genes: RHE_CH03123 or MetaCyc_GJJ0_3137_MONOMER

20. Acetoacetate:CoA ligase (AMP-forming), EC 6.2.1.16
   diphosphate(3-) + acetoacetyl-CoA(4-) + AMP <=> CoA + acetoacetate + ATP  (intracellular)
   Genes: RHE_CH00719

21. Succinate-semialdehyde:NAD+ oxidoreductase, EC 1.2.1.16, 1.2.1.24
   2 H(+) + NADH(2-) + succinate(2-) <=> 4-oxobutanoate + H2O + NAD(+)  (intracellular)
   Genes: RHE_CH00092 or RHE_CH02147 or RHE_PC00032 or RHE_PF00340 or RHE_PF00364

22. (R,R)-Butane-2,3-diol:NAD+ oxidoreductase, EC 1.1.1.4
   H(+) + NADH(2-) + (R)-acetoin <=> (R,R)-butane-2,3-diol + NAD(+)  (intracellular)
   Genes: RHE_CH02403

23. (R)-Acetoin:NAD+ oxidoreductase, EC 1.1.1.303, 1.1.1.4, 1.1.1.5
   H(+) + NADH(2-) + butane-2,3-dione <=> (R)-acetoin + NAD(+)  (intracellular)
   Genes: RHE_CH02403

24. Butanoyl-CoA:(acceptor) 2,3-oxidoreductase, EC 1.3.1.44, 1.3.8.1, 1.3.99.2
   H(+) + NADH(2-) + crotonoyl-CoA(4-) <=> butanoyl-CoA + NAD(+)  (intracellular)
   Genes: RHE_CH00557 or RHE_CH00905 or RHE_CH04044 or RHE_PC00127

25. Butanoyl-CoA:oxygen 2-oxidoreductase, EC 1.3.3.6, 1.3.8.1, 1.3.8.7, 1.3.99.-, 1.3.99.2, 1.3.99.3
   H(+) + crotonoyl-CoA(4-) + FADH2 <=> H(+) + butanoyl-CoA + FAD  (intracellular)
   Genes: RHE_CH00557 or RHE_CH00905 or RHE_CH04044 or RHE_PC00127

26. R05118, EC 3.1.1.75
   (R)-3-[(R)-3-hydroxybutanoyloxy]butanoate + Poly[(R)-3-hydroxybutanoate]x <=> H2O + poly(3-hydroxybutyrate)  (intracellular)
   Genes: RHE_CH00017

27. Succinate:ubiquinone oxidoreductase, EC 1.3.5.1
   succinate(2-) + Ubiquinone <=> Ubiquinol + fumarate(2-)  (intracellular)
   Genes: RHE_CH03894 or RHE_CH03895 or RHE_CH03896 or RHE_CH03897

28. Maleate cis-trans-isomerase, EC 5.2.1.1
   fumarate(2-) <=> maleate(2-)  (intracellular)
   Genes: RHE_PF00183